One subsystem of P1_F7 (Mvgnu/glyclact), a genome-scale metabolic model of an organism or community that the file does not name: 17 reactions and 23 genes.
The model file names no subsystems; reactions are grouped by the subsystem or pathway that their identifiers have in BiGG, VMH, KEGG or MetaCyc, so a group may be only a fragment of its pathway.

- D-Erythrose 4-phosphate + H2O + Phosphoenolpyruvate → 2-Dehydro-3-deoxy-D-arabino-heptonate 7-phosphate + Phosphate in the cytosol. 3-deoxy-D-arabino-heptulosonate 7-phosphate synthetase (EC 2.5.1.54), encoded by GPOEDKCD_00573.
- 2-Dehydro-3-deoxy-D-arabino-heptonate 7-phosphate → 3-Dehydroquinate + Phosphate in the cytosol. 3-dehydroquinate synthase (EC 4.2.3.4), encoded by GPOEDKCD_01898.
- 3-Dehydroquinate → 3-Dehydroshikimate + H2O in the cytosol. 3-dehydroquinate dehydratase, irreversible (EC 4.2.1.10), encoded by GPOEDKCD_00093 or GPOEDKCD_02155 or GPOEDKCD_03865.
- 3-Dehydroshikimate + H+ + NADPH ⇌ NADP+ + Shikimate in the cytosol. Shikimate dehydrogenase (EC 1.1.1.25, 1.1.1.282), encoded by GPOEDKCD_00215 or GPOEDKCD_01124.
- ATP + Shikimate → ADP + H+ + Shikimate 5-phosphate in the cytosol. Shikimate kinase (EC 2.7.1.71), encoded by GPOEDKCD_02148.
- Phosphoenolpyruvate + Shikimate 5-phosphate ⇌ 5-O-(1-Carboxyvinyl)-3-phosphoshikimate + Phosphate in the cytosol. 3-phosphoshikimate 1-carboxyvinyltransferase (EC 2.5.1.19), encoded by GPOEDKCD_01909.
- 5-O-(1-Carboxyvinyl)-3-phosphoshikimate → Chorismate + Phosphate in the cytosol. Chorismate synthase (EC 4.2.3.5), encoded by GPOEDKCD_01897.
- Chorismate + L-Glutamine → Anthranilate + L-Glutamate + H+ + Pyruvate in the cytosol. Anthranilate synthase (EC 4.1.3.27), encoded by GPOEDKCD_01901 and GPOEDKCD_03951.
- Anthranilate + 5-Phospho-alpha-D-ribose 1-diphosphate → Diphosphate + N-(5-Phospho-D-ribosyl)anthranilate in the cytosol. Anthranilate phosphoribosyltransferase (EC 2.4.2.18), encoded by GPOEDKCD_01902.
- N-(5-Phospho-D-ribosyl)anthranilate → 1-(2-Carboxyphenylamino)-1-deoxy-D-ribulose 5-phosphate in the cytosol. Phosphoribosylanthranilate isomerase (irreversible) (EC 5.3.1.24), encoded by GPOEDKCD_01904.
- 1-(2-Carboxyphenylamino)-1-deoxy-D-ribulose 5-phosphate + H+ → C'-(3-Indolyl)-glycerol 3-phosphate + CO2 + H2O in the cytosol. Indole-3-glycerol-phosphate synthase (EC 4.1.1.48), encoded by GPOEDKCD_01903.
- C'-(3-Indolyl)-glycerol 3-phosphate + L-Serine → Glyceraldehyde 3-phosphate + H2O + L-Tryptophan in the cytosol. Tryptophan synthase (indoleglycerol phosphate) (EC 4.2.1.20), encoded by GPOEDKCD_01905 and GPOEDKCD_01906.
- 2-Oxoglutarate + L-Phenylalanine ⇌ L-Glutamate + Phenylpyruvate in the cytosol. Phenylalanine transaminase (EC 2.6.1.1, 2.6.1.5, 2.6.1.57, 2.6.1.9), encoded by GPOEDKCD_00933 or GPOEDKCD_01907.
- 2-Oxoglutarate + L-Tyrosine ⇌ 3-(4-Hydroxyphenyl)pyruvate + L-Glutamate in the cytosol. Tyrosine transaminase (EC 2.6.1.1, 2.6.1.5, 2.6.1.57, 2.6.1.9), encoded by GPOEDKCD_00933 or GPOEDKCD_01907.
- Chorismate → Prephenate in the cytosol. Chorismate mutase (EC 5.4.99.5), encoded by GPOEDKCD_00367 or GPOEDKCD_00573 or GPOEDKCD_01899.
- NAD+ + Prephenate → 3-(4-Hydroxyphenyl)pyruvate + CO2 + NADH in the cytosol. Prephenate dehydrogenase (EC 1.3.1.12), encoded by GPOEDKCD_01908.
- H+ + Prephenate → CO2 + H2O + Phenylpyruvate in the cytosol. Prephenate dehydratase (EC 4.2.1.51, 4.2.1.91), encoded by GPOEDKCD_00366.

Subsystem: Tyrosine, Tryptophan, and Phenylalanine Metabolism